iPC815 (SBRG/bigg_models_data): Glycerophospholipid Metabolism (part 1 of 2)
Organism: an organism or community that the file does not name
205 reactions and 16 genes.

1. CDP-Diacylglycerol pyrophostatase (n-C12:0) (CDAPPA120), EC 3.6.1.26
   CDP-1;2-didodecanoylglycerol + H2O -> CMP + 1;2-didodecanoyl-sn-glycerol 3-phosphate + 2 H+  (cytosol)
   Genes: YPO3986

2. Phosphatidate phosphatase (n-C12:0) (PAPA120)
   1;2-didodecanoyl-sn-glycerol 3-phosphate + H2O -> Phosphate + 1;2-Diacyl-sn-glycerol (didodecanoyl; n-C12:0)  (cytosol)
   Genes: YPO2223

3. diacylglycerol kinase (n-C12:0) (DAGK120)
   ATP + 1;2-Diacyl-sn-glycerol (didodecanoyl; n-C12:0) -> 1;2-didodecanoyl-sn-glycerol 3-phosphate + H+ + ADP  (cytosol)
   Genes: YPO0313

4. CDP-Diacylglycerol pyrophostatase (n-C14:0) (CDAPPA140), EC 3.6.1.26
   CDP-1;2-ditetradecanoylglycerol + H2O -> CMP + 1;2-ditetradecanoyl-sn-glycerol 3-phosphate + 2 H+  (cytosol)
   Genes: YPO3986

5. Phosphatidate phosphatase (n-C14:0) (PAPA140)
   H2O + 1;2-ditetradecanoyl-sn-glycerol 3-phosphate -> Phosphate + 1;2-Diacyl-sn-glycerol (ditetradecanoyl; n-C14:0)  (cytosol)
   Genes: YPO2223

6. diacylglycerol kinase (n-C14:0) (DAGK140)
   1;2-Diacyl-sn-glycerol (ditetradecanoyl; n-C14:0) + ATP -> H+ + 1;2-ditetradecanoyl-sn-glycerol 3-phosphate + ADP  (cytosol)
   Genes: YPO0313

7. CDP-Diacylglycerol pyrophostatase (n-C14:1) (CDAPPA141), EC 3.6.1.26
   H2O + CDP-1;2-ditetradec-7-enoylglycerol -> CMP + 1;2-ditetradec-7-enoyl-sn-glycerol 3-phosphate + 2 H+  (cytosol)
   Genes: YPO3986

8. Phosphatidate phosphatase (n-C14:1) (PAPA141)
   H2O + 1;2-ditetradec-7-enoyl-sn-glycerol 3-phosphate -> 1;2-Diacyl-sn-glycerol (ditetradec-7-enoyl; n-C14:1) + Phosphate  (cytosol)
   Genes: YPO2223

9. diacylglycerol kinase (n-C14:1) (DAGK141)
   ATP + 1;2-Diacyl-sn-glycerol (ditetradec-7-enoyl; n-C14:1) -> ADP + H+ + 1;2-ditetradec-7-enoyl-sn-glycerol 3-phosphate  (cytosol)
   Genes: YPO0313

10. CDP-Diacylglycerol pyrophostatase (n-C16:0) (CDAPPA160), EC 3.6.1.26
   H2O + CDP-1;2-dihexadecanoylglycerol -> CMP + 1;2-dihexadecanoyl-sn-glycerol 3-phosphate + 2 H+  (cytosol)
   Genes: YPO3986

11. Phosphatidate phosphatase (n-C16:0) (PAPA160), EC 3.1.3.4
   1;2-dihexadecanoyl-sn-glycerol 3-phosphate + H2O -> Phosphate + 1;2-Diacyl-sn-glycerol (dihexadecanoyl; n-C16:0)  (cytosol)
   Genes: YPO2223

12. diacylglycerol kinase (n-C16:0) (DAGK160), EC 2.7.1.107
   ATP + 1;2-Diacyl-sn-glycerol (dihexadecanoyl; n-C16:0) -> 1;2-dihexadecanoyl-sn-glycerol 3-phosphate + H+ + ADP  (cytosol)
   Genes: YPO0313

13. CDP-Diacylglycerol pyrophostatase (n-C16:1) (CDAPPA161), EC 3.6.1.26
   CDP-1;2-dihexadec-9-enoylglycerol + H2O -> CMP + 1;2-dihexadec-9-enoyl-sn-glycerol 3-phosphate + 2 H+  (cytosol)
   Genes: YPO3986

14. Phosphatidate phosphatase (n-C16:1) (PAPA161)
   H2O + 1;2-dihexadec-9-enoyl-sn-glycerol 3-phosphate -> Phosphate + 1;2-Diacyl-sn-glycerol (dihexadec-9-enoyl; n-C16:1)  (cytosol)
   Genes: YPO2223

15. diacylglycerol kinase (n-C16:1) (DAGK161)
   1;2-Diacyl-sn-glycerol (dihexadec-9-enoyl; n-C16:1) + ATP -> ADP + 1;2-dihexadec-9-enoyl-sn-glycerol 3-phosphate + H+  (cytosol)
   Genes: YPO0313

16. CDP-Diacylglycerol pyrophostatase (n-C18:0) (CDAPPA180), EC 3.6.1.26
   CDP-1;2-dioctadecanoylglycerol + H2O -> CMP + 1;2-dioctadecanoyl-sn-glycerol 3-phosphate + 2 H+  (cytosol)
   Genes: YPO3986

17. Phosphatidate phosphatase (n-C18:0) (PAPA180)
   H2O + 1;2-dioctadecanoyl-sn-glycerol 3-phosphate -> Phosphate + 1;2-Diacyl-sn-glycerol (dioctadecanoyl; n-C18:0)  (cytosol)
   Genes: YPO2223

18. diacylglycerol kinase (n-C18:0) (DAGK180)
   1;2-Diacyl-sn-glycerol (dioctadecanoyl; n-C18:0) + ATP -> ADP + 1;2-dioctadecanoyl-sn-glycerol 3-phosphate + H+  (cytosol)
   Genes: YPO0313

19. CDP-Diacylglycerol pyrophostatase (n-C18:1) (CDAPPA181), EC 3.6.1.26
   CDP-1;2-dioctadec-11-enoylglycerol + H2O -> CMP + 2 H+ + 1;2-dioctadec-11-enoyl-sn-glycerol 3-phosphate  (cytosol)
   Genes: YPO3986

20. Phosphatidate phosphatase (n-C18:1) (PAPA181)
   H2O + 1;2-dioctadec-11-enoyl-sn-glycerol 3-phosphate -> Phosphate + 1;2-Diacyl-sn-glycerol (dioctadec-11-enoyl; n-C18:1)  (cytosol)
   Genes: YPO2223

21. diacylglycerol kinase (n-C18:1) (DAGK181)
   1;2-Diacyl-sn-glycerol (dioctadec-11-enoyl; n-C18:1) + ATP -> ADP + H+ + 1;2-dioctadec-11-enoyl-sn-glycerol 3-phosphate  (cytosol)
   Genes: YPO0313

22. Glycerophosphodiester phosphodiesterase (Glycerophosphocholine) (GPDDA1), EC 3.1.4.2, 3.1.4.46
   sn-Glycero-3-phosphocholine + H2O -> Choline + Glycerol 3-phosphate + H+  (cytosol)
   Genes: YPO3827

23. glycerol-3-phosphate acyltransferase (C12:0) (G3PAT120), EC 2.3.1.15
   Glycerol 3-phosphate + Dodecanoyl-ACP (n-C12:0ACP) -> acyl carrier protein + 1-dodecanoyl-sn-glycerol 3-phosphate  (cytosol)
   Genes: YPO0312

24. 1-tetradecanoyl-sn-glycerol 3-phosphate O-acyltransferase (n-C12:0) (AGPAT120), EC 2.3.1.51
   1-dodecanoyl-sn-glycerol 3-phosphate + Dodecanoyl-ACP (n-C12:0ACP) -> 1;2-didodecanoyl-sn-glycerol 3-phosphate + acyl carrier protein  (cytosol)
   Genes: YPO0672

25. glycerol-3-phosphate acyltransferase (C14:0) (G3PAT140), EC 2.3.1.15
   Glycerol 3-phosphate + Myristoyl-ACP (n-C14:0ACP) -> acyl carrier protein + 1-tetradecanoyl-sn-glycerol 3-phosphate  (cytosol)
   Genes: YPO0312

26. 1-tetradecanoyl-sn-glycerol 3-phosphate O-acyltransferase (n-C14:0) (AGPAT140), EC 2.3.1.51
   1-tetradecanoyl-sn-glycerol 3-phosphate + Myristoyl-ACP (n-C14:0ACP) -> 1;2-ditetradecanoyl-sn-glycerol 3-phosphate + acyl carrier protein  (cytosol)
   Genes: YPO0672

27. glycerol-3-phosphate acyltransferase (C14:1) (G3PAT141), EC 2.3.1.15
   Glycerol 3-phosphate + cis-tetradec-7-enoyl-[acyl-carrier protein] (n-C14:1) -> 1-tetradec-7-enoyl-sn-glycerol 3-phosphate + acyl carrier protein  (cytosol)
   Genes: YPO0312

28. 1-tetradec-7-enoyl-sn-glycerol 3-phosphate O-acyltransferase (n-C14:1) (AGPAT141), EC 2.3.1.51
   1-tetradec-7-enoyl-sn-glycerol 3-phosphate + cis-tetradec-7-enoyl-[acyl-carrier protein] (n-C14:1) -> acyl carrier protein + 1;2-ditetradec-7-enoyl-sn-glycerol 3-phosphate  (cytosol)
   Genes: YPO0672

29. glycerol-3-phosphate acyltransferase (C16:0) (G3PAT160), EC 2.3.1.15
   Glycerol 3-phosphate + Palmitoyl-ACP (n-C16:0ACP) -> 1-hexadecanoyl-sn-glycerol 3-phosphate + acyl carrier protein  (cytosol)
   Genes: YPO0312

30. 1-hexadecanoyl-sn-glycerol 3-phosphate O-acyltransferase (n-C16:0) (AGPAT160), EC 2.3.1.51
   Palmitoyl-ACP (n-C16:0ACP) + 1-hexadecanoyl-sn-glycerol 3-phosphate -> 1;2-dihexadecanoyl-sn-glycerol 3-phosphate + acyl carrier protein  (cytosol)
   Genes: YPO0672

31. glycerol-3-phosphate acyltransferase (C16:1) (G3PAT161), EC 2.3.1.15
   Glycerol 3-phosphate + cis-hexadec-9-enoyl-[acyl-carrier protein] (n-C16:1) -> 1-hexadec-9-enoyl-sn-glycerol 3-phosphate + acyl carrier protein  (cytosol)
   Genes: YPO0312

32. 1-hexadec-7-enoyl-sn-glycerol 3-phosphate O-acyltransferase (n-C16:1) (AGPAT161), EC 2.3.1.51
   cis-hexadec-9-enoyl-[acyl-carrier protein] (n-C16:1) + 1-hexadec-9-enoyl-sn-glycerol 3-phosphate -> 1;2-dihexadec-9-enoyl-sn-glycerol 3-phosphate + acyl carrier protein  (cytosol)
   Genes: YPO0672

33. glycerol-3-phosphate acyltransferase (C18:0) (G3PAT180), EC 2.3.1.15
   Glycerol 3-phosphate + Octadecanoyl-ACP (n-C18:0ACP) -> acyl carrier protein + 1-octadecanoyl-sn-glycerol 3-phosphate  (cytosol)
   Genes: YPO0312

34. 1-octadecanoyl-sn-glycerol 3-phosphate O-acyltransferase (n-C18:0) (AGPAT180), EC 2.3.1.51
   Octadecanoyl-ACP (n-C18:0ACP) + 1-octadecanoyl-sn-glycerol 3-phosphate -> 1;2-dioctadecanoyl-sn-glycerol 3-phosphate + acyl carrier protein  (cytosol)
   Genes: YPO0672

35. glycerol-3-phosphate acyltransferase (C18:1) (G3PAT181), EC 2.3.1.15
   Glycerol 3-phosphate + cis-octadec-11-enoyl-[acyl-carrier protein] (n-C18:1) -> acyl carrier protein + 1-octadec-11-enoyl-sn-glycerol 3-phosphate  (cytosol)
   Genes: YPO0312

36. 1-octadec-7-enoyl-sn-glycerol 3-phosphate O-acyltransferase (n-C18:1) (AGPAT181), EC 2.3.1.51
   1-octadec-11-enoyl-sn-glycerol 3-phosphate + cis-octadec-11-enoyl-[acyl-carrier protein] (n-C18:1) -> acyl carrier protein + 1;2-dioctadec-11-enoyl-sn-glycerol 3-phosphate  (cytosol)
   Genes: YPO0672

37. Phosphatidylglycerol synthase (n-C12:0) (PGSA120), EC 2.7.8.5
   CDP-1;2-didodecanoylglycerol + Glycerol 3-phosphate <-> CMP + H+ + Phosphatidylglycerophosphate (didodecanoyl; n-C12:0)  (cytosol)
   Genes: YPO1867

38. phosphatidylglycerol phosphate phosphatase (n-C14:0) (PGPP120), EC 3.1.3.27
   H2O + Phosphatidylglycerophosphate (didodecanoyl; n-C12:0) -> Phosphate + Phosphatidylglycerol (didodecanoyl; n-C12:0)  (cytosol)
   Genes: (YPO2223) or (YPO3179)

39. Lysophospholipase L2 (acyltransferase; 2-acyl-glycerophosphoethanolamine; n-C12:0) (LPLIPAL2ATE120)
   Phosphatidylglycerol (didodecanoyl; n-C12:0) + 2-Acyl-sn-glycero-3-phosphoethanolamine (n-C12:0) -> acyl phosphatidylglycerol (n-C12:0) + sn-Glycero-3-phosphoethanolamine  (cytosol)
   Genes: YPO3830

40. Glycerophosphodiester phosphodiesterase (Glycerophosphoethanolamine) (GPDDA2), EC 3.1.4.2, 3.1.4.46
   H2O + sn-Glycero-3-phosphoethanolamine -> H+ + Ethanolamine + Glycerol 3-phosphate  (cytosol)
   Genes: YPO3827

41. Phosphatidylglycerol synthase (n-C14:0) (PGSA140)
   CDP-1;2-ditetradecanoylglycerol + Glycerol 3-phosphate <-> CMP + Phosphatidylglycerophosphate (ditetradecanoyl; n-C14:0) + H+  (cytosol)
   Genes: YPO1867

42. phosphatidylglycerol phosphate phosphatase (n-C14:0) (PGPP140)
   H2O + Phosphatidylglycerophosphate (ditetradecanoyl; n-C14:0) -> Phosphate + Phosphatidylglycerol (ditetradecanoyl; n-C14:0)  (cytosol)
   Genes: (YPO3179) or (YPO2223)

43. Lysophospholipase L2 (acyltransferase; 2-acyl-glycerophosphoethanolamine; n-C14:0) (LPLIPAL2ATE140)
   2-Acyl-sn-glycero-3-phosphoethanolamine (n-C14:0) + Phosphatidylglycerol (ditetradecanoyl; n-C14:0) -> sn-Glycero-3-phosphoethanolamine + acyl phosphatidylglycerol (n-C14:0)  (cytosol)
   Genes: YPO3830

44. Lysophospholipase L2 (acyltransferase; 2-acyl-glycerophosphoglycerol; n-C14:0) (LPLIPAL2ATG140)
   Phosphatidylglycerol (ditetradecanoyl; n-C14:0) + 2-Acyl-sn-glycero-3-phosphoglycerol (n-C14:0) -> Glycerophosphoglycerol + acyl phosphatidylglycerol (n-C14:0)  (cytosol)
   Genes: YPO3830

45. Glycerophosphodiester phosphodiesterase (Glycerophosphoglycerol) (GPDDA4), EC 3.1.4.46
   H2O + Glycerophosphoglycerol -> Glycerol + H+ + Glycerol 3-phosphate  (cytosol)
   Genes: YPO3827

46. Phosphatidylglycerol synthase (n-C14:1) (PGSA141)
   Glycerol 3-phosphate + CDP-1;2-ditetradec-7-enoylglycerol <-> CMP + Phosphatidylglycerophosphate (ditetradec-7-enoyl; n-C14:1) + H+  (cytosol)
   Genes: YPO1867

47. phosphatidylglycerol phosphate phosphatase (n-C14:1) (PGPP141)
   H2O + Phosphatidylglycerophosphate (ditetradec-7-enoyl; n-C14:1) -> Phosphate + Phosphatidylglycerol (ditetradec-7-enoyl; n-C14:1)  (cytosol)
   Genes: (YPO2223) or (YPO3179)

48. Lysophospholipase L2 (acyltransferase; 2-acyl-glycerophosphoethanolamine; n-C14:1) (LPLIPAL2ATE141)
   Phosphatidylglycerol (ditetradec-7-enoyl; n-C14:1) + 2-Acyl-sn-glycero-3-phosphoethanolamine (n-C14:1) -> sn-Glycero-3-phosphoethanolamine + acyl phosphatidylglycerol (n-C14:1)  (cytosol)
   Genes: YPO3830

49. Lysophospholipase L2 (acyltransferase; 2-acyl-glycerophosphoglycerol; n-C14:1) (LPLIPAL2ATG141)
   Phosphatidylglycerol (ditetradec-7-enoyl; n-C14:1) + 2-Acyl-sn-glycero-3-phosphoglycerol (n-C14:1) -> Glycerophosphoglycerol + acyl phosphatidylglycerol (n-C14:1)  (cytosol)
   Genes: YPO3830

50. Phosphatidylglycerol synthase (n-C16:0) (PGSA160), EC 2.7.8.5
   Glycerol 3-phosphate + CDP-1;2-dihexadecanoylglycerol <-> CMP + H+ + Phosphatidylglycerophosphate (dihexadecanoyl; n-C16:0)  (cytosol)
   Genes: YPO1867

51. phosphatidylglycerol phosphate phosphatase (n-C16:0) (PGPP160), EC 3.1.3.27
   Phosphatidylglycerophosphate (dihexadecanoyl; n-C16:0) + H2O -> Phosphate + Phosphatidylglycerol (dihexadecanoyl; n-C16:0)  (cytosol)
   Genes: (YPO3179) or (YPO2223)

52. Lysophospholipase L2 (acyltransferase; 2-acyl-glycerophosphoethanolamine; n-C16:0) (LPLIPAL2ATE160)
   2-Acyl-sn-glycero-3-phosphoethanolamine (n-C16:0) + Phosphatidylglycerol (dihexadecanoyl; n-C16:0) -> sn-Glycero-3-phosphoethanolamine + acyl phosphatidylglycerol (n-C16:0)  (cytosol)
   Genes: YPO3830

53. Lysophospholipase L2 (acyltransferase; 2-acyl-glycerophosphoglycerol; n-C16:0) (LPLIPAL2ATG160)
   2-Acyl-sn-glycero-3-phosphoglycerol (n-C16:0) + Phosphatidylglycerol (dihexadecanoyl; n-C16:0) -> Glycerophosphoglycerol + acyl phosphatidylglycerol (n-C16:0)  (cytosol)
   Genes: YPO3830

54. Phosphatidylglycerol synthase (n-C16:1) (PGSA161), EC 2.7.8.5
   CDP-1;2-dihexadec-9-enoylglycerol + Glycerol 3-phosphate <-> Phosphatidylglycerophosphate (dihexadec-9-enoyl; n-C16:1) + CMP + H+  (cytosol)
   Genes: YPO1867

55. phosphatidylglycerol phosphate phosphatase (n-C16:1) (PGPP161), EC 3.1.3.27
   Phosphatidylglycerophosphate (dihexadec-9-enoyl; n-C16:1) + H2O -> Phosphatidylglycerol (dihexadec-9-enoyl; n-C16:1) + Phosphate  (cytosol)
   Genes: (YPO3179) or (YPO2223)

56. cyclopropane fatty acid synthase (Phosphatidylglycerol; n-C16:0) (CFAS160G), EC 2.1.1.79
   2 S-Adenosyl-L-methionine + Phosphatidylglycerol (dihexadec-9-enoyl; n-C16:1) -> 2 S-Adenosyl-L-homocysteine + 2 H+ + cyclopropane phosphatidylglycerol (dihexadec-9;10-cyclo-anoyl; n-C16:0 cyclo)  (cytosol)
   Genes: YPO2390

57. Lysophospholipase L2 (acyltransferase; 2-acyl-glycerophosphoethanolamine; n-C16:1) (LPLIPAL2ATE161)
   Phosphatidylglycerol (dihexadec-9-enoyl; n-C16:1) + 2-Acyl-sn-glycero-3-phosphoethanolamine (n-C16:1) -> acyl phosphatidylglycerol (n-C16:1) + sn-Glycero-3-phosphoethanolamine  (cytosol)
   Genes: YPO3830

58. Lysophospholipase L2 (acyltransferase; 2-acyl-glycerophosphoglycerol; n-C16:1) (LPLIPAL2ATG161)
   2-Acyl-sn-glycero-3-phosphoglycerol (n-C16:1) + Phosphatidylglycerol (dihexadec-9-enoyl; n-C16:1) -> Glycerophosphoglycerol + acyl phosphatidylglycerol (n-C16:1)  (cytosol)
   Genes: YPO3830

59. Phosphatidylglycerol synthase (n-C18:0) (PGSA180), EC 2.7.8.5
   Glycerol 3-phosphate + CDP-1;2-dioctadecanoylglycerol <-> Phosphatidylglycerophosphate (dioctadecanoyl; n-C18:0) + CMP + H+  (cytosol)
   Genes: YPO1867

60. phosphatidylglycerol phosphate phosphatase (n-C18:0) (PGPP180), EC 3.1.3.27
   H2O + Phosphatidylglycerophosphate (dioctadecanoyl; n-C18:0) -> Phosphate + Phosphatidylglycerol (dioctadecanoyl; n-C18:0)  (cytosol)
   Genes: (YPO2223) or (YPO3179)

61. Lysophospholipase L2 (acyltransferase; 2-acyl-glycerophosphoethanolamine; n-C18:0) (LPLIPAL2ATE180)
   2-Acyl-sn-glycero-3-phosphoethanolamine (n-C18:0) + Phosphatidylglycerol (dioctadecanoyl; n-C18:0) -> sn-Glycero-3-phosphoethanolamine + acyl phosphatidylglycerol (n-C18:0)  (cytosol)
   Genes: YPO3830

62. Lysophospholipase L2 (acyltransferase; 2-acyl-glycerophosphoglycerol; n-C18:0) (LPLIPAL2ATG180)
   2-Acyl-sn-glycero-3-phosphoglycerol (n-C18:0) + Phosphatidylglycerol (dioctadecanoyl; n-C18:0) -> acyl phosphatidylglycerol (n-C18:0) + Glycerophosphoglycerol  (cytosol)
   Genes: YPO3830

63. Phosphatidylglycerol synthase (n-C18:1) (PGSA181), EC 2.7.8.5
   CDP-1;2-dioctadec-11-enoylglycerol + Glycerol 3-phosphate <-> CMP + H+ + Phosphatidylglycerophosphate (dioctadec-11-enoyl; n-C18:1)  (cytosol)
   Genes: YPO1867

64. phosphatidylglycerol phosphate phosphatase (n-C18:1) (PGPP181), EC 3.1.3.27
   Phosphatidylglycerophosphate (dioctadec-11-enoyl; n-C18:1) + H2O -> Phosphate + Phosphatidylglycerol (dioctadec-11-enoyl; n-C18:1)  (cytosol)
   Genes: (YPO3179) or (YPO2223)

65. cyclopropane fatty acid synthase (Phosphatidylglycerol; n-C18:0) (CFAS180G), EC 2.1.1.79
   2 S-Adenosyl-L-methionine + Phosphatidylglycerol (dioctadec-11-enoyl; n-C18:1) -> 2 S-Adenosyl-L-homocysteine + 2 H+ + cyclopropane phosphatidylglycerol (dioctadec-11;12-cyclo-anoyl; n-C18:0 cyclo)  (cytosol)
   Genes: YPO2390

66. Lysophospholipase L2 (acyltransferase; 2-acyl-glycerophosphoethanolamine; n-C18:1) (LPLIPAL2ATE181)
   2-Acyl-sn-glycero-3-phosphoethanolamine (n-C18:1) + Phosphatidylglycerol (dioctadec-11-enoyl; n-C18:1) -> acyl phosphatidylglycerol (n-C18:1) + sn-Glycero-3-phosphoethanolamine  (cytosol)
   Genes: YPO3830

67. Lysophospholipase L2 (acyltransferase; 2-acyl-glycerophosphoglycerol; n-C18:1) (LPLIPAL2ATG181)
   Phosphatidylglycerol (dioctadec-11-enoyl; n-C18:1) + 2-Acyl-sn-glycero-3-phosphoglycerol (n-C18:1) -> acyl phosphatidylglycerol (n-C18:1) + Glycerophosphoglycerol  (cytosol)
   Genes: YPO3830

68. Lysophospholipase L2 (acyltransferase; 2-acyl-glycerophosphoglycerol; n-C12:0) (LPLIPAL2ATG120)
   2-Acyl-sn-glycero-3-phosphoglycerol (n-C12:0) + Phosphatidylglycerol (didodecanoyl; n-C12:0) -> Glycerophosphoglycerol + acyl phosphatidylglycerol (n-C12:0)  (cytosol)
   Genes: YPO3830

69. Glycerophosphodiester phosphodiesterase (Glycerophosphoserine) (GPDDA3), EC 3.1.4.46
   Glycerophosphoserine + H2O -> L-Serine + Glycerol 3-phosphate + H+  (cytosol)
   Genes: YPO3827

70. Phosphatidylserine syntase (n-C12:0) (PSSA120), EC 2.7.8.8
   L-Serine + CDP-1;2-didodecanoylglycerol -> CMP + H+ + phosphatidylserine (didodecanoyl; n-C12:0)  (cytosol)
   Genes: YPO3273

71. Phosphatidylserine decarboxylase (n-C12:0) (PSD120), EC 4.1.1.65
   phosphatidylserine (didodecanoyl; n-C12:0) + H+ -> CO2 + phosphatidylethanolamine (didodecanoyl; n-C12:0)  (cytosol)
   Genes: YPO0364

72. Phosphatidylserine syntase (n-C14:0) (PSSA140)
   L-Serine + CDP-1;2-ditetradecanoylglycerol -> CMP + H+ + phosphatidylserine (ditetradecanoyl; n-C14:0)  (cytosol)
   Genes: YPO3273

73. Phosphatidylserine decarboxylase (n-C14:0) (PSD140)
   phosphatidylserine (ditetradecanoyl; n-C14:0) + H+ -> phosphatidylethanolamine (ditetradecanoyl; n-C14:0) + CO2  (cytosol)
   Genes: YPO0364

74. Phosphatidylserine syntase (n-C14:1) (PSSA141)
   CDP-1;2-ditetradec-7-enoylglycerol + L-Serine -> CMP + phosphatidylserine (ditetradec-7-enoyl; n-C14:1) + H+  (cytosol)
   Genes: YPO3273

75. Phosphatidylserine decarboxylase (n-C14:1) (PSD141)
   phosphatidylserine (ditetradec-7-enoyl; n-C14:1) + H+ -> phosphatidylethanolamine (ditetradec-7-enoyl; n-C14:1) + CO2  (cytosol)
   Genes: YPO0364

76. Phosphatidylserine syntase (n-C16:0) (PSSA160), EC 2.7.8.8
   CDP-1;2-dihexadecanoylglycerol + L-Serine -> CMP + H+ + phosphatidylserine (dihexadecanoyl; n-C16:0)  (cytosol)
   Genes: YPO3273

77. Phosphatidylserine decarboxylase (n-C16:0) (PSD160), EC 4.1.1.65
   phosphatidylserine (dihexadecanoyl; n-C16:0) + H+ -> phosphatidylethanolamine (dihexadecanoyl; n-C16:0) + CO2  (cytosol)
   Genes: YPO0364

78. Phosphatidylserine syntase (n-C16:1) (PSSA161), EC 2.7.8.8
   CDP-1;2-dihexadec-9-enoylglycerol + L-Serine -> CMP + H+ + phosphatidylserine (dihexadec-9-enoyl; n-C16:1)  (cytosol)
   Genes: YPO3273

79. Phosphatidylserine decarboxylase (n-C16:1) (PSD161), EC 4.1.1.65
   phosphatidylserine (dihexadec-9-enoyl; n-C16:1) + H+ -> CO2 + phosphatidylethanolamine (dihexadec-9enoyl; n-C16:1)  (cytosol)
   Genes: YPO0364

80. cyclopropane fatty acid synthase (Phosphatidylethanolamine; n-C16:0) (CFAS160E), EC 2.1.1.79
   phosphatidylethanolamine (dihexadec-9enoyl; n-C16:1) + 2 S-Adenosyl-L-methionine -> cyclopropane phosphatidylethanolamine (dihexadec-9;10-cyclo-anoyl; n-C16:0 cyclo) + 2 H+ + 2 S-Adenosyl-L-homocysteine  (cytosol)
   Genes: YPO2390

81. Phosphatidylserine syntase (n-C18:0) (PSSA180), EC 2.7.8.8
   L-Serine + CDP-1;2-dioctadecanoylglycerol -> CMP + H+ + phosphatidylserine (dioctadecanoyl; n-C18:0)  (cytosol)
   Genes: YPO3273

82. Phosphatidylserine decarboxylase (n-C18:0) (PSD180), EC 4.1.1.65
   phosphatidylserine (dioctadecanoyl; n-C18:0) + H+ -> phosphatidylethanolamine (dioctadecanoyl; n-C18:0) + CO2  (cytosol)
   Genes: YPO0364

83. Phosphatidylserine syntase (n-C18:1) (PSSA181), EC 2.7.8.8
   CDP-1;2-dioctadec-11-enoylglycerol + L-Serine -> CMP + H+ + phosphatidylserine (dioctadec-11-enoyl; n-C18:1)  (cytosol)
   Genes: YPO3273

84. Phosphatidylserine decarboxylase (n-C18:1) (PSD181), EC 4.1.1.65
   phosphatidylserine (dioctadec-11-enoyl; n-C18:1) + H+ -> phosphatidylethanolamine (dioctadec-11-enoyl; n-C18:1) + CO2  (cytosol)
   Genes: YPO0364

85. cyclopropane fatty acid synthase (Phosphatidylethanolamine; n-C18:0) (CFAS180E), EC 2.1.1.79
   phosphatidylethanolamine (dioctadec-11-enoyl; n-C18:1) + 2 S-Adenosyl-L-methionine -> 2 S-Adenosyl-L-homocysteine + 2 H+ + cyclopropane phosphatidylethanolamine (dioctadec-11;12-cyclo-anoyl; n-C18:0 cyclo)  (cytosol)
   Genes: YPO2390

86. Glycerophosphodiester phosphodiesterase (Glycerophosphoinositol) (GPDDA5), EC 3.1.4.44
   sn-Glycero-3-phospho-1-inositol + H2O -> myo-Inositol + Glycerol 3-phosphate + H+  (cytosol)
   Genes: YPO3827

87. Lysophospholipase L2 (2-acylglycerophosphotidate; n-C12:0) (LPLIPAL2A120), EC 3.1.1.5
   2-dodecanoyl-sn-glycerol 3-phosphate + H2O -> Glycerol 3-phosphate + Dodecanoate (n-C12:0) + 2 H+  (cytosol)
   Genes: YPO3830

88. 2-acyl-glycerophospho-ethanolamine acyltransferase (n-C12:0) (2AGPEAT120)
   Dodecanoate (n-C12:0) + 2-Acyl-sn-glycero-3-phosphoethanolamine (n-C12:0) + ATP -> Diphosphate + phosphatidylethanolamine (didodecanoyl; n-C12:0) + AMP  (cytosol)
   Genes: YPO0793

89. 2-acyl-glycerophospho-glycerol acyltransferase (n-C12:0) (2AGPGAT120)
   2-Acyl-sn-glycero-3-phosphoglycerol (n-C12:0) + Dodecanoate (n-C12:0) + ATP -> Phosphatidylglycerol (didodecanoyl; n-C12:0) + Diphosphate + AMP  (cytosol)
   Genes: YPO0793

90. Lysophospholipase L2 (2-acylglycerophosphotidate; n-C14:0) (LPLIPAL2A140), EC 3.1.1.5
   H2O + 2-tetradecanoyl-sn-glycerol 3-phosphate -> Glycerol 3-phosphate + 2 H+ + tetradecanoate (n-C14:0)  (cytosol)
   Genes: YPO3830

91. 2-acyl-glycerophospho-ethanolamine acyltransferase (n-C14:0) (2AGPEAT140)
   tetradecanoate (n-C14:0) + ATP + 2-Acyl-sn-glycero-3-phosphoethanolamine (n-C14:0) -> Diphosphate + AMP + phosphatidylethanolamine (ditetradecanoyl; n-C14:0)  (cytosol)
   Genes: YPO0793

92. 2-acyl-glycerophospho-glycerol acyltransferase (n-C14:0) (2AGPGAT140)
   2-Acyl-sn-glycero-3-phosphoglycerol (n-C14:0) + tetradecanoate (n-C14:0) + ATP -> Diphosphate + AMP + Phosphatidylglycerol (ditetradecanoyl; n-C14:0)  (cytosol)
   Genes: YPO0793

93. Lysophospholipase L2 (2-acylglycerophosphotidate; n-C14:1) (LPLIPAL2A141), EC 3.1.1.5
   H2O + 2-tetradec-7-enoyl-sn-glycerol 3-phosphate -> Glycerol 3-phosphate + 2 H+ + tetradecenoate (n-C14:1)  (cytosol)
   Genes: YPO3830

94. 2-acyl-glycerophospho-ethanolamine acyltransferase (n-C14:1) (2AGPEAT141)
   2-Acyl-sn-glycero-3-phosphoethanolamine (n-C14:1) + tetradecenoate (n-C14:1) + ATP -> Diphosphate + phosphatidylethanolamine (ditetradec-7-enoyl; n-C14:1) + AMP  (cytosol)
   Genes: YPO0793

95. 2-acyl-glycerophospho-glycerol acyltransferase (n-C14:1) (2AGPGAT141)
   tetradecenoate (n-C14:1) + 2-Acyl-sn-glycero-3-phosphoglycerol (n-C14:1) + ATP -> Diphosphate + Phosphatidylglycerol (ditetradec-7-enoyl; n-C14:1) + AMP  (cytosol)
   Genes: YPO0793

96. Lysophospholipase L2 (2-acylglycerophosphotidate; n-C16:0) (LPLIPAL2A160), EC 3.1.1.5
   2-hexadecanoyl-sn-glycerol 3-phosphate + H2O -> Glycerol 3-phosphate + Hexadecanoate (n-C16:0) + 2 H+  (cytosol)
   Genes: YPO3830

97. 2-acyl-glycerophospho-ethanolamine acyltransferase (n-C16:0) (2AGPEAT160), EC 2.3.1.40
   2-Acyl-sn-glycero-3-phosphoethanolamine (n-C16:0) + Hexadecanoate (n-C16:0) + ATP -> phosphatidylethanolamine (dihexadecanoyl; n-C16:0) + AMP + Diphosphate  (cytosol)
   Genes: YPO0793

98. 2-acyl-glycerophospho-glycerol acyltransferase (n-C16:0) (2AGPGAT160)
   2-Acyl-sn-glycero-3-phosphoglycerol (n-C16:0) + ATP + Hexadecanoate (n-C16:0) -> Diphosphate + Phosphatidylglycerol (dihexadecanoyl; n-C16:0) + AMP  (cytosol)
   Genes: YPO0793

99. Lysophospholipase L2 (2-acylglycerophosphotidate; n-C16:1) (LPLIPAL2A161)
   2-hexadec-9-enoyl-sn-glycerol 3-phosphate + H2O -> Glycerol 3-phosphate + 2 H+ + Hexadecenoate (n-C16:1)  (cytosol)
   Genes: YPO3830

100. 2-acyl-glycerophospho-ethanolamine acyltransferase (n-C16:1) (2AGPEAT161)
   2-Acyl-sn-glycero-3-phosphoethanolamine (n-C16:1) + Hexadecenoate (n-C16:1) + ATP -> Diphosphate + phosphatidylethanolamine (dihexadec-9enoyl; n-C16:1) + AMP  (cytosol)
   Genes: YPO0793

101. 2-acyl-glycerophospho-glycerol acyltransferase (n-C16:1) (2AGPGAT161)
   2-Acyl-sn-glycero-3-phosphoglycerol (n-C16:1) + Hexadecenoate (n-C16:1) + ATP -> Diphosphate + Phosphatidylglycerol (dihexadec-9-enoyl; n-C16:1) + AMP  (cytosol)
   Genes: YPO0793

102. Lysophospholipase L2 (2-acylglycerophosphotidate; n-C18:0) (LPLIPAL2A180), EC 3.1.1.5
   H2O + 2-octadecanoyl-sn-glycerol 3-phosphate -> 2 H+ + octadecanoate (n-C18:0) + Glycerol 3-phosphate  (cytosol)
   Genes: YPO3830

103. 2-acyl-glycerophospho-ethanolamine acyltransferase (n-C18:0) (2AGPEAT180), EC 2.3.1.40
   octadecanoate (n-C18:0) + 2-Acyl-sn-glycero-3-phosphoethanolamine (n-C18:0) + ATP -> Diphosphate + AMP + phosphatidylethanolamine (dioctadecanoyl; n-C18:0)  (cytosol)
   Genes: YPO0793

104. 2-acyl-glycerophospho-glycerol acyltransferase (n-C18:0) (2AGPGAT180)
   2-Acyl-sn-glycero-3-phosphoglycerol (n-C18:0) + octadecanoate (n-C18:0) + ATP -> Diphosphate + AMP + Phosphatidylglycerol (dioctadecanoyl; n-C18:0)  (cytosol)
   Genes: YPO0793